One subsystem of Path2Models BMID000000141448, a genome-scale metabolic model of Staphylococcus aureus subsp. aureus MSHR1132: 13 reactions and 10 genes.
The model assigns no subsystems; reactions are grouped by the KEGG pathway of their KEGG reaction, so a group may be only a fragment of its pathway. Arrows are two-way because the pipeline did not curate directions.

1. 4-(2-carboxyphenyl)-4-oxobutanoyl-CoA dehydratase (cyclizing), EC 4.1.3.36
   H2O + 1,4-dihydroxy-2-naphthoyl-CoA(4-) <=> H(+) + 4-(2'-carboxyphenyl)-4-oxobutyryl-CoA  (intracellular)
   Genes: menB

2. O-Succinylbenzoate:CoA ligase (AMP-forming), EC 6.2.1.26
   diphosphate(3-) + AMP + 4-(2'-carboxyphenyl)-4-oxobutyryl-CoA <=> CoA + 2-succinatobenzoate + ATP  (intracellular)
   Genes: menE

3. (1R,6R)-6-hydroxy-2-succinylcyclohexa-2,4-diene-1-carboxylate hydrolyase (2-succinylbenzoate-forming), EC 4.2.1.113
   2-succinatobenzoate + H2O <=> (1R,6R)-2-(3-carboxylatopropanoyl)-6-hydroxycyclohexa-2,4-diene-1-carboxylate  (intracellular)
   Genes: menC

4. 2-succinyl-6-hydroxy-2,4-cyclohexadiene-1-carboxylate synthase, EC 4.2.99.20
   (1R,6R)-2-(3-carboxylatopropanoyl)-6-hydroxycyclohexa-2,4-diene-1-carboxylate + pyruvate <=> 2-succinyl-5-enolpyruvyl-6-hydroxy-3-cyclohexene-1-carboxylate  (intracellular)
   Genes: menH

5. 2-succinyl-5-enolpyruvyl-6-hydroxy-3-cyclohexene-1-carboxylate synthase, EC 2.2.1.9
   H(+) + 2-oxoglutarate + isochorismate(2-) <=> CO(2) + 2-succinyl-5-enolpyruvyl-6-hydroxy-3-cyclohexene-1-carboxylate  (intracellular)
   Genes: menD

6. all-trans-polyprenyl diphosphate:1,4-dihydroxy-2-naphthoate polyprenyltransferase, EC 2.5.1.74
   1,4-dihydroxy-2-naphthoate + all-trans-Octaprenyl diphosphate <=> diphosphate(3-) + CO(2) + 2-Demethylmenaquinone  (intracellular)
   Genes: SAMSHR1132_RS04665

7. S-adenosyl-L-methione:demethylmenaquinone methyltransferase, EC 2.1.1.163
   H(+) + S-adenosyl-L-homocysteine + Menaquinone <=> S-adenosyl-L-methionine + 2-Demethylmenaquinone  (intracellular)
   Genes: SAMSHR1132_RS06870

8. R06859, EC 2.1.1.163
   H(+) + Phylloquinone + S-adenosyl-L-homocysteine <=> S-adenosyl-L-methionine + demethylphylloquinone  (intracellular)
   Genes: SAMSHR1132_RS06870

9. R06858, EC 2.5.1.-
   1,4-dihydroxy-2-naphthoate + Phytyl diphosphate <=> diphosphate(3-) + CO(2) + demethylphylloquinone  (intracellular)
   Genes: SAMSHR1132_RS04665

10. R08774, EC 2.1.1.201
   S-adenosyl-L-homocysteine + 2-Polyprenyl-3-methyl-6-methoxy-1,4-benzoquinone <=> S-adenosyl-L-methionine + 2-Polyprenyl-6-methoxy-1,4-benzoquinone  (intracellular)
   Genes: SAMSHR1132_RS06870

11. methyltransferase, EC 2.1.1.163, 2.1.1.201
   H(+) + S-adenosyl-L-homocysteine + 2-Octaprenyl-3-methyl-6-methoxy-1,4-benzoquinone <=> S-adenosyl-L-methionine + 6-methoxy-2-octaprenyl-1,4-benzoquinone  (intracellular)
   Genes: SAMSHR1132_RS06870

12. chorismate hydroxymutase, EC 5.4.4.2, 5.4.99.6
   chorismate(2-) <=> isochorismate(2-)  (intracellular)
   Genes: SAMSHR1132_RS04670

13. L-tyrosine:2-oxoglutarate aminotransferase, EC 2.6.1.1, 2.6.1.5, 2.6.1.57, 2.6.1.9
   2-oxoglutarate + L-tyrosine zwitterion <=> 3-(4-hydroxyphenyl)pyruvate + L-glutamate  (intracellular)
   Genes: hisC or SAMSHR1132_RS13270

Subsystem: Ubiquinone and other terpenoid-quinone biosynthesis